AGORA2 Pseudomonas fluorescens R124, a genome-scale metabolic model of Pseudomonas fluorescens R124: subsystems with one or two reactions
Reactions are grouped by the subsystem they have in other AGORA2 strains.

Carbon fixation pathways in prokaryotes
- 3-hydroxypropanoyl-CoA(4-) <=> Water + acryloyl-CoA(4-) in the cytoplasm. 3-Hydroxypropionyl-CoA hydro-lyase, encoded by I1A_RS21350 or I1A_RS18530 or I1A_RS01305.

Aminobenzoate degradation
- 4-nitrophenyl phosphate(2-) + Water => proton + hydrogenphosphate + 4-Hydroxynitrobenzene, p-Nitrophenol in the cytoplasm. 4-Nitrophenyl phosphate phosphohydrolase (EC 3.1.3.1, 3.1.3.2, 3.1.3.41), encoded by I1A_RS06640.
- Benzamide + Water => benzoate + Ammonium in the cytoplasm. Acylamide aminohydrolase (EC 3.5.1.4), encoded by I1A_RS21870 or I1A_RS22070 or I1A_RS25025.

Phosphonate and phosphinate metabolism
- (2-Aminoethyl)phosphonate + Pyruvate => L-alanine + Phosphonoacetaldehyde in the cytoplasm. 2 aminoethylphosphonate pyruvate transaminase (EC 2.6.1.37), encoded by I1A_RS09880.

Transport, extracellular
- Benzamide [extracellular] <=> Benzamide [periplasm]. Benzamide diffusion extracellular to periplasm, no gene assigned.

Nucleotide sugar metabolism
- dTTP + D-Glucose 1-phosphate + proton => dTDP-glucose(2-) + Diphosphate in the cytoplasm. Glucose-1-Phosphate Thymidylyltransferase (EC 2.7.7.24), encoded by I1A_RS19390.
- dTDP-glucose(2-) => dTDP-4-dehydro-6-deoxy-alpha-D-glucose(2-) + Water in the cytoplasm. DTDPglucose 4, 6-Dehydratase (EC 4.2.1.46), encoded by I1A_RS17530 or I1A_RS19400.

tRNA Charging
- L-Glutamyl-tRNA(Glu) + proton + Nicotinamide adenine dinucleotide phosphate - reduced => L-Glutamate 1-semialdehyde + Nicotinamide adenine dinucleotide phosphate + tRNA (Glu) in the cytoplasm. glutamyl-tRNA reductase (EC 1.2.1.70), encoded by I1A_RS22870.
- ATP + L-glutamate + tRNA (Glu) => AMP + L-Glutamyl-tRNA(Glu) + Diphosphate in the cytoplasm. Glutamyl-tRNA synthetase (EC 6.1.1.17), encoded by I1A_RS18080.

Tetrahydrobiopterin metabolism
- GTP + Water => 7,8-dihydroneopterin 3-triphosphate(4-) + Formate + proton in the cytoplasm. GTP Cyclohydrolase I (EC 3.5.4.16), encoded by 743713.3.1721_1.peg or 743713.3.2691_1.peg or 743713.3.5452_2.peg or 743713.3.882_1.peg.
- 4a-hydroxytetrahydrobiopterin => 6,7-dihydrobiopterin + Water in the cytoplasm. Tetrahydrobiopterin-4A-Carbinolamine Dehydratase, encoded by I1A_RS07435.

Miscellaneous
- Carbon dioxide + Water <=> proton + Bicarbonate in the cytoplasm. Carboxylic Acid Dissociation (EC 4.2.1.1), encoded by I1A_RS23025 or I1A_RS00410 or I1A_RS13445 or I1A_RS16865.

Selenoamino acid metabolism
- Water + selenomethionine <=> 2-Oxobutanoate + Methaneselenol + Ammonium in the cytoplasm. Cystathionine Gamma-Lyase (EC 4.4.1.1), encoded by 743713.3.3166.peg.
- ATP + Water + Selenide => AMP + hydrogenphosphate + Selenophosphate in the cytoplasm. Selenophosphate Synthase (EC 2.7.9.3), encoded by I1A_RS09495.

Biosynthesis of siderophore group nonribosomal peptides
- Water + Isochorismate => 2,3-Dihydro-2,3-dihydroxybenzoate + Pyruvate in the cytoplasm. isochorismatase (EC 3.3.2.1), encoded by I1A_RS06055 or I1A_RS08585 or I1A_RS11165 or I1A_RS17345 or I1A_RS09680 or I1A_RS10520.

Aminophosphonate metabolism
- Water + Phosphonoacetaldehyde => Acetaldehyde + hydrogenphosphate in the cytoplasm. phosphonoacetaldehyde hydrolase (EC 3.11.1.1), encoded by I1A_RS09875.

Oxidative phosphorylation
- Water + Diphosphate => proton + 2 hydrogenphosphate in the cytoplasm. Inorganic Diphosphatase (EC 3.6.1.1), encoded by I1A_RS24180.

Lipoate metabolism
- ATP + Lipoate <=> lipoyl-AMP(1-) + Diphosphate in the cytoplasm. RE1944 (EC 2.3.1.65), encoded by I1A_RS24810.